B_thetaiotaomicron_VPI5482 (cumbof/muODE): pentose phosphate pathway (oxidative branch) I
Organism: an organism or community that the file does not name
6 reactions and 3 genes.

- NADP + D-glucose-6-phosphate <=> H+ + NADPH + 6-phospho-D-glucono-1-5-lactone in the cytosol. D-glucose-6-phosphate:NADP+ 1-oxidoreductase (EC 1.1.1.49), encoded by NC_004663_1_1256.
- H2O + 6-phospho-D-glucono-1-5-lactone => H+ + 6-Phospho-D-gluconate in the cytosol. 6-Phospho-D-glucono-1,5-lactone lactonohydrolase (EC 3.1.1.31), encoded by NC_004663_1_4511.
- NADP + 6-Phospho-D-gluconate => CO2 + NADPH + D-Ribulose5-phosphate in the cytosol. 6-Phospho-D-gluconate:NADP+ 2-oxidoreductase (decarboxylating) (EC 1.1.1.44), encoded by NC_004663_1_1257.
- NAD + 6-Phospho-D-gluconate => CO2 + NADH + D-Ribulose5-phosphate in the cytosol. rxn11040 (EC 1.1.1.44), encoded by NC_004663_1_1257.
- NADP + beta-D-Glucose 6-phosphate <=> H+ + NADPH + 6-phospho-D-glucono-1-5-lactone in the cytosol. beta-D-Glucose-6-phosphate:NADP+ 1-oxoreductase (EC 1.1.1.49), encoded by NC_004663_1_1256.
- NADP + 6-O-phosphonato-alpha-D-glucopyranose <=> H+ + NADPH + 6-phospho-D-glucono-1-5-lactone in the cytosol. D-glucose-6-phosphate:NADP+ 1-oxidoreductase (EC 1.1.1.49), encoded by NC_004663_1_1256.